Escherichia_31 (cgj-tang/MAMBO_MCMC_run): Tryptophan metabolism
Organism: Escherichia coli 042
8 reactions and 6 genes.
The model file names no subsystems; reactions are grouped by the subsystem or pathway that their identifiers have in BiGG, VMH, KEGG or MetaCyc, so a group may be only a fragment of its pathway.

- 4 O2 + 2 3-Hydroxyanthranilate <-> 2 H2O2 + 2 H+ + 2 O2- + Cinnavalininate in the cytosol_0. Hydorogen-peroxide:hydrogen-peroxide oxidoreductase (EC 1.11.1.21, 1.11.1.6), encoded by (fig|216592.3.peg.4481) or (fig|216592.3.peg.1972).
- CO2 + 5-Hydroxykynurenamine <-> H+ + 5-Hydroxykynurenine in the cytosol_0. 5-Hydroxykynurenamine decarboxy-lyase (EC 4.1.1.28), encoded by fig|216592.3.peg.4494.
- L-Tryptophan + H+ -> CO2 + Tryptamine in the cytosol_0. L-Tryptophan decarboxy-lyase (EC 4.1.1.105, 4.1.1.28), encoded by fig|216592.3.peg.4494.
- H2O + L-Tryptophan -> NH3 + Pyruvate + indol in the cytosol_0. L tryptophan indole lyase deaminating pyruvate forming (EC 4.1.99.1), encoded by fig|216592.3.peg.4216.
- H2O + NADP + 5-(2'-Formylethyl)-4,6-dihydroxypicolinate <-> NADPH + 2 H+ + 5-(2'-Carboxyethyl)-4,6-dihydroxypicolinate in the cytosol_0. rxn03366 (EC 1.2.1.-), encoded by fig|216592.3.peg.3844.
- H2O + NAD + 5-(2'-Formylethyl)-4,6-dihydroxypicolinate <-> NADH + 2 H+ + 5-(2'-Carboxyethyl)-4,6-dihydroxypicolinate in the cytosol_0. rxn03365 (EC 1.2.1.-), encoded by fig|216592.3.peg.3844.
- H+ + 5-Hydroxy-L-tryptophan <-> CO2 + Serotonin in the cytosol_0. 5-Hydroxy-L-tryptophan decarboxy-lyase (EC 4.1.1.28), encoded by fig|216592.3.peg.4494.
- H2O + Indole-3-acetamide -> NH3 + Indoleacetate in the cytosol_0. Indole-3-acetamide amidohydrolase (EC 3.5.1.4), encoded by fig|216592.3.peg.250.